Glycerolipid metabolism in Corynebacterium deserti GIMN1.010
Subsystem of KBase model GCF_001277995.1, a genome-scale metabolic model of Corynebacterium deserti GIMN1.010. It holds 3 reactions and 5 genes.
The model file names no subsystems; reactions are grouped by the subsystem or pathway that their identifiers have in BiGG, VMH, KEGG or MetaCyc, so a group may be only a fragment of its pathway.

1. ATP:glycerol 3-phosphotransferase (rxn00615_c0), EC 2.7.1.30
   ATP + Glycerol ⇌ ADP + H+ + Glycerol-3-phosphate  (cytosol)
   Genes: CDES_RS12535

2. Glycerol:NAD+ oxidoreductase (rxn00763_c0), EC 1.1.1.-, 1.1.1.1, 1.1.1.21
   NAD + Glycerol ⇌ NADH + H+ + D-Glyceraldehyde  (cytosol)
   Genes: CDES_RS01745 and CDES_RS12120 and CDES_RS03480

3. D-Glyceraldehyde:NAD+ oxidoreductase (rxn01286_c0), EC 1.2.1.3
   H2O + NAD + D-Glyceraldehyde → NADH + 2 H+ + Glycerate  (cytosol)
   Genes: CDES_RS12085